AGORA2 Sarcina nov ERR171266: Pyrimidine catabolism
Organism: Sarcina nov ERR171266
16 reactions and 9 genes.

1. Cytosine Deaminase (CSND), EC 3.5.4.1
   cytosine + H2O + H+ → Ammonium + uracil  (cytosol)
   Genes: ERR171266.contigs.RAST.CDS.3477

2. Pyrimidine-Nucleoside Phosphorylase (Uracil) (PYNP2r), EC 2.4.2.2, 2.4.2.3
   phosphate + Uridine ⇌ alpha-D-Ribose 1-phosphate + uracil  (cytosol)
   Genes: ERR171266.contigs.RAST.CDS.1703

3. pyrimidine-nucleoside phosphorylase (cytosine) (PYNP1), EC 2.4.2.2
   cytosine + alpha-D-Ribose 1-phosphate → Cytidine + phosphate  (cytosol)
   Genes: ERR171266.contigs.RAST.CDS.1703

4. Cytidine Deaminase (CYTD), EC 3.5.4.5
   Cytidine + H2O + H+ → Ammonium + Uridine  (cytosol)
   Genes: ERR171266.contigs.RAST.CDS.2012 or ERR171266.contigs.RAST.CDS.2985

5. DCMP Deaminase (DCMPDA), EC 3.5.4.12
   dCMP + H2O + H+ ⇌ dUMP + Ammonium  (cytosol)
   Genes: ERR171266.contigs.RAST.CDS.958

6. 5-Nucleotidase (dUMP) (NTD1), EC 3.1.3.5, 3.1.3.89
   dUMP + H2O → Deoxyuridine + phosphate  (cytosol)
   Genes: ERR171266.contigs.RAST.CDS.2258

7. Dihydropyrimidinase (5, 6-Dihydrouracil) (DHPM1), EC 3.5.2.2
   5,6-dihydrouracil + H2O → N-carbamoyl-beta-alaninate + H+  (cytosol)
   Genes: ERR171266.contigs.RAST.CDS.1625

8. Dihydropyrimidinase (Dihydrothymine) (DHPM2), EC 3.5.2.2
   5,6-dihydrothymine + H2O → 3-Ureidoisobutyrate + H+  (cytosol)
   Genes: ERR171266.contigs.RAST.CDS.1625

9. DUTP Diphosphatase (DUTPDP), EC 3.6.1.-, 3.6.1.23, 3.6.1.9
   dUTP + H2O → dUMP + H+ + Diphosphate  (cytosol)
   Genes: ERR171266.contigs.RAST.CDS.3305

10. 5-Methylcytosine aminohydrolase (MCSNAH1r), EC 3.5.4.1
   5-Methylcytosine + H2O + H+ → Ammonium + Thymine  (cytosol)
   Genes: ERR171266.contigs.RAST.CDS.3477

11. 5-Nucleotidase (dCMP) (NTD3), EC 3.1.3.5, 3.1.3.89
   dCMP + H2O → Deoxycytidine + phosphate  (cytosol)
   Genes: ERR171266.contigs.RAST.CDS.2258

12. Deoxycytidine Deaminase (DCYTD), EC 3.5.4.5
   Deoxycytidine + H2O + H+ → Deoxyuridine + Ammonium  (cytosol)
   Genes: ERR171266.contigs.RAST.CDS.2012 or ERR171266.contigs.RAST.CDS.2985

13. 5-Nucleotidase (CMP) (NTD4), EC 3.1.3.5, 3.1.3.91
   CMP + H2O → Cytidine + phosphate  (cytosol)
   Genes: ERR171266.contigs.RAST.CDS.2258

14. 5-Nucleotidase (dTMP) (NTD5), EC 3.1.3.35, 3.1.3.5, 3.1.3.89
   dTMP + H2O → phosphate + Thymidine  (cytosol)
   Genes: ERR171266.contigs.RAST.CDS.2258

15. P1,P4-Bis(5-nucleosyl)-tetraphosphate nucleotidohydrolase (UP4GH), EC 3.6.1.17
   H2O + P1,P4-Bis(5-uridyl) tetraphosphate; UppppU ⇌ 2 H+ + UMP + UTP  (cytosol)
   Genes: ERR171266.contigs.RAST.CDS.2021

16. 5-Nucleotidase (UMP) (NTD2), EC 3.1.3.5
   H2O + UMP → phosphate + Uridine  (cytosol)
   Genes: ERR171266.contigs.RAST.CDS.2258

Genes: ERR171266.contigs.RAST.CDS.3477, ERR171266.contigs.RAST.CDS.2012, ERR171266.contigs.RAST.CDS.2985, ERR171266.contigs.RAST.CDS.958, ERR171266.contigs.RAST.CDS.1625, ERR171266.contigs.RAST.CDS.3305, ERR171266.contigs.RAST.CDS.2258, ERR171266.contigs.RAST.CDS.1703, ERR171266.contigs.RAST.CDS.2021